Methane metabolism in Dorea longicatena
Subsystem of 88431.0 (lanl/friendlyNets), a genome-scale metabolic model of Dorea longicatena. It holds 4 reactions and 5 genes.
The model file names no subsystems; reactions are grouped by the subsystem or pathway that their identifiers have in BiGG, VMH, KEGG or MetaCyc, so a group may be only a fragment of its pathway.

1. S-(hydroxymethyl)glutathione synthase, EC 4.4.1.22
   Formaldehyde + GSH <=> S-(Hydroxymethyl)glutathione  (cytosol)

2. ATP:D-fructose-6-phosphate 1-phosphotransferase, EC 2.7.1.11
   D-fructose-6-phosphate + ATP => D-fructose-1,6-bisphosphate + ADP + H+  (cytosol)
   Genes: WP_138376055.1 or WP_055282344.1 or WP_055284172.1

3. D-Fructose-1,6-bisphosphate 1-phosphohydrolase, EC 3.1.3.11
   H2O + D-fructose-1,6-bisphosphate => Phosphate + D-fructose-6-phosphate  (cytosol)
   Genes: WP_055281422.1

4. D-fructose-1,6-bisphosphate D-glyceraldehyde-3-phosphate-lyase (glycerone-phosphate-forming), EC 4.1.2.13
   D-fructose-1,6-bisphosphate <=> Glycerone-phosphate + Glyceraldehyde3-phosphate  (cytosol)
   Genes: WP_055281887.1

Genes: WP_138376055.1, WP_055282344.1, WP_055284172.1, WP_055281422.1, WP_055281887.1